One subsystem of 2702.524 (emmamglass/bacterialvaginosis_interactions), a genome-scale metabolic model of Gardnerella vaginalis: 12 reactions and 15 genes.
The model file names no subsystems; reactions are grouped by the subsystem or pathway that their identifiers have in BiGG, VMH, KEGG or MetaCyc, so a group may be only a fragment of its pathway.
The model names genes by KEGG entries, such as gvh:HMPREF9231_1230. These are probably homologs, not this organism's own genes.

1. (S)-1-Pyrroline-5-Carboxylate:Nad+ Oxidoreductase, EC 1.5.1.12
   1-Pyrroline-5-carboxylate + 2 H2O + NAD <-> NADH + L-Glutamate + H+  (cytosol)

2. 2-oxoglutarate-glutamate aminotransferase, EC 2.6.1.1
   2-Oxoglutarate + L-Aspartate <-> Oxaloacetate + L-Glutamate  (cytosol)
   Genes: gvh:HMPREF9231_1230

3. ALT, EC 2.6.1.2
   2-Oxoglutarate + L-Alanine <-> Pyruvate + L-Glutamate  (cytosol)
   Genes: gvh:HMPREF9231_0108 or gvg:HMPREF0421_20798

4. GOGAT, EC 1.4.1.13
   NADP + 2 L-Glutamate <-> NADPH + 2-Oxoglutarate + L-Glutamine + H+  (cytosol)
   Genes: dps:DP0632 or pho:PH0876

5. Glutamate Dehydrogenase 2, EC 1.4.1.3, 1.4.1.4
   H2O + NADP + L-Glutamate <-> NADPH + NH3 + 2-Oxoglutarate + H+  (cytosol)
   Genes: dps:DP0632 or pho:PH0876

6. GLUN, EC 3.5.1.2, 3.5.1.38, 6.3.5.4
   H2O + L-Glutamine -> NH3 + L-Glutamate  (cytosol)
   Genes: gvh:HMPREF9231_0807 or haxi:HAALTHF_04080n or gvh:HMPREF9231_0806

7. Glutamate-Ammonia Ligase, EC 6.3.1.2
   ATP + NH3 + L-Glutamate -> ADP + Phosphate + L-Glutamine + H+  (cytosol)
   Genes: gva:HMPREF0424_1140 or gvg:HMPREF0421_20521

8. AS, EC 6.3.5.4
   H2O + ATP + L-Aspartate + L-Glutamine -> L-Asparagine + PPi + AMP + L-Glutamate + 2 H+  (cytosol)
   Genes: mer:MMINT_07720

9. Glucosamine--Fructose-6-Phosphate Aminotransferase (Isomerizing), EC 2.6.1.16
   L-Glutamine + D-fructose-6-phosphate <-> L-Glutamate + D-Glucosamine phosphate  (cytosol)
   Genes: gvg:HMPREF0421_20924

10. ASNN, EC 3.5.1.1, 3.5.1.38
   H2O + L-Asparagine -> NH3 + L-Aspartate  (cytosol)
   Genes: frc:KX01_641

11. ARGSS, EC 6.3.4.5
   Citrulline + ATP + L-Aspartate -> PPi + AMP + 2 H+ + L-Argininosuccinate  (cytosol)
   Genes: gvg:HMPREF0421_20588

12. 2-(Nomega-L-arginino)succinate arginine-lyase (fumarate-forming), EC 4.3.2.1
   L-Argininosuccinate <-> L-Arginine + Fumarate  (cytosol)
   Genes: gvh:HMPREF9231_0962

Genes: gvh:HMPREF9231_0807, haxi:HAALTHF_04080n, gvh:HMPREF9231_0806, gvh:HMPREF9231_1230, gvh:HMPREF9231_0108, gvg:HMPREF0421_20798, dps:DP0632, pho:PH0876, gvh:HMPREF9231_0962, gvg:HMPREF0421_20588, mer:MMINT_07720, gva:HMPREF0424_1140, gvg:HMPREF0421_20521, frc:KX01_641, gvg:HMPREF0421_20924

Subsystem: Alanine, aspartate and glutamate metabolism